Lactobacillus fermentum F-6 (Tjmoutinho/Lactobacillus): Histidine metabolism
Organism: Limosilactobacillus fermentum
15 reactions and 18 genes.
The model file names no subsystems; reactions are grouped by the subsystem or pathway that their identifiers have in BiGG, VMH, KEGG or MetaCyc, so a group may be only a fragment of its pathway.

reaction | equation | compartment | EC | gene rule | PMID
rxn02320_c: 5-Amino-2-oxopentanoate:2-oxoglutarate aminotransferase | 2-Oxoglutarate + L-histidinol-phosphate <-> L-Glutamate + imidazole acetol-phosphate | cytosol | 2.6.1.9 | 767453_._3_._peg_._798 | -
rxn01639_c: N-Formimino-L-glutamate formiminohydrolase | L-Glutamate + Formamide -> H2O + N-Formimino-L-glutamate | cytosol | 3.5.3.8 | 767453_._3_._peg_._134 | -
rxn01641_c: 5-Formiminotetrahydrofolate:L-glutamate N-formiminotransferase | L-Glutamate + 5-Formiminotetrahydrofolate <-> Tetrahydrofolate + N-Formimino-L-glutamate | cytosol | 2.1.2.5 | 767453_._3_._peg_._1373 | -
rxn00789_c: 1-(5-phospho-D-ribosyl)-ATP:diphosphate phospho-alpha-D-ribosyl-transferase | ATP + PRPP -> PPi + H+ + Phosphoribosyl-ATP | cytosol | 2.4.2.17 | 767453_._3_._peg_._788 | -
rxn02834_c: Phosphoribosyl-ATP pyrophosphohydrolase | H2O + Phosphoribosyl-ATP -> PPi + 2 H+ + Phosphoribosyl-AMP | cytosol | 3.6.1.31 | 767453_._3_._peg_._796 and 767453_._3_._peg_._797 | -
rxn02835_c: 1-(5-phospho-D-ribosyl)-AMP 1,6-hydrolase | H2O + Phosphoribosyl-AMP <-> phosphoribosylformiminoaicar-phosphate | cytosol | 3.5.4.19 | 767453_._3_._peg_._796 and 767453_._3_._peg_._797 | -
rxn03175_c: N-(5'-Phospho-D-ribosylformimino)-5-amino-1- (5''-phospho-D-ribosyl)-4-imidazolecarboxamide ketol-isomerase | H+ + phosphoribosylformiminoaicar-phosphate <-> phosphoribulosylformimino-AICAR-phosphate | cytosol | 5.3.1.16 | 767453_._3_._peg_._793 or 767453_._3_._peg_._794 | -
rxn03135_c: Imidazole-glycerol-3-phosphate synthase | L-Glutamine + phosphoribulosylformimino-AICAR-phosphate -> L-Glutamate + 2 H+ + D-erythro-imidazol-glycerol-phosphate + AICAR | cytosol | 2.4.2.-, 4.1.3.-, 4.3.2.10 | 767453_._3_._peg_._785 or 767453_._3_._peg_._786 or 767453_._3_._peg_._795 | -
rxn02473_c: D-erythro-1-(Imidazol-4-yl)glycerol 3-phosphate hydro-lyase | D-erythro-imidazol-glycerol-phosphate -> H2O + imidazole acetol-phosphate | cytosol | 4.2.1.19 | 767453_._3_._peg_._791 or 767453_._3_._peg_._1076 | -
rxn02160_c: L-Histidinol-phosphate phosphohydrolase | H2O + L-histidinol-phosphate -> Phosphate + L-Histidinol | cytosol | 3.1.3.15 | 767453_._3_._peg_._787 | -
rxn02159_c: L-Histidinol:NAD+ oxidoreductase | NAD + L-Histidinol <-> NADH + H+ + L-Histidinal | cytosol | 1.1.1.23 | 767453_._3_._peg_._790 or 767453_._3_._peg_._790 | -
rxn00863_c: L-Histidinal:NAD+ oxidoreductase | H2O + NAD + L-Histidinal -> NADH + 2 H+ + L-Histidine | cytosol | 1.1.1.23 | 767453_._3_._peg_._790 or 767453_._3_._peg_._790 | -
rxn02353_c: beta-Alanyl-N(pai)-methyl-L-histidine hydrolase | H2O + Anserine <-> beta-Alanine + 1-Methylhistidine | cytosol | 3.4.13.20, 3.4.13.5 | 767453_._3_._peg_._556 | -
rxn01642_c: 4-imidazolone-5-propanoate amidohydrolase | H2O + H+ + 4-Imidazolone-5-propanoate -> N-Formimino-L-glutamate | cytosol | 3.5.2.7 | 767453_._3_._peg_._1821 | -
rxn00376_c: N-Formyl-L-aspartate amidohydrolase | H2O + N-Formyl-L-aspartate <-> L-Aspartate + Formate | cytosol | 3.5.1.15, 3.5.1.8 | 767453_._3_._peg_._1519 | -